Cardiolipin Biosynthesis CL(i-15:0/20:0/i-20:0/a-21:0) (SMP0712349)

Organism: Rattus norvegicus
Category: Metabolite Pathway / Metabolic
Propagated by homology from SMP0246391

Description
Cardiolipin (CL) is an important component of the inner mitochondrial membrane where it constitutes about 20% of the total lipid composition. It is essential for the optimal function of numerous enzymes that are involved in mitochondrial energy metabolism (Wikipedia). Cardiolipin biosynthesis occurs mainly in the mitochondria, but there also exists an alternative synthesis route for CDP-diacylglycerol that takes place in the endoplasmic reticulum. This second route may supplement this pathway. All membrane-localized enzymes are coloured dark green in the image. First, dihydroxyacetone phosphate (or glycerone phosphate) from glycolysis is used by the cytosolic enzyme glycerol-3-phosphate dehydrogenase [NAD(+)] to synthesize sn-glycerol 3-phosphate. Second, the mitochondrial outer membrane enzyme glycerol-3-phosphate acyltransferase esterifies an acyl-group to the sn-1 position of sn-glycerol 3-phosphate to form 1-acyl-sn-glycerol 3-phosphate (lysophosphatidic acid or LPA). Third, the enzyme 1-acyl-sn-glycerol-3-phosphate acyltransferase converts LPA into phosphatidic acid (PA or 1,2-diacyl-sn-glycerol 3-phosphate) by esterifying an acyl-group to the sn-2 position of the glycerol backbone. PA is then transferred to the inner mitochondrial membrane to continue cardiolipin synthesis. Fourth, magnesium-dependent phosphatidate cytidylyltransferase catalyzes the conversion of PA into CDP-diacylglycerol. Fifth, CDP-diacylglycerol--glycerol-3-phosphate 3-phosphatidyltransferase synthesizes phosphatidylglycerophosphate (PGP). Sixth, phosphatidylglycerophosphatase and protein-tyrosine phosphatase dephosphorylates PGP to form phosphatidylglycerol (PG). Last, cardiolipin synthase catalyzes the synthesis of cardiolipin by transferring a phosphatidyl group from a second CDP-diacylglycerol to PG. It requires a divalent metal cation cofactor.

References
PMID 15057822, PMID 22673903, PMID 15489334, PMID 15632090